A KEGG organism pathway
Organism: Enterobacter kobei ENHKU01 (Prokaryotes > Bacteria > Enterobacteria > Enterobacter)
Projected from a reference pathway through KEGG orthologs, so not all of it need apply to this organism.
Only part of this genome's gene assignments is listed here.

[Reaction sequence 1]
1. Pyruvate => (S)-2-Acetolactate. (S)-2-Acetolactate + CO2 <=> 2 Pyruvate (R00226, EC 2.2.1.6). Catalysed by acetolactate synthase I/II/III large subunit: ECENHK_00395, ECENHK_03790, ECENHK_05925, ECENHK_18415, ECENHK_21490; acetolactate synthase I/III small subunit: ECENHK_00400, ilvH (ECENHK_03795); acetolactate synthase II small subunit: ilvM (ECENHK_21485).
2. (S)-2-Acetolactate <=> 3-Hydroxy-3-methyl-2-oxobutanoic acid (R05071, EC 1.1.1.86). Catalysed by ketol-acid reductoisomerase: ECENHK_21460.
3. 3-Hydroxy-3-methyl-2-oxobutanoic acid => (R)-2,3-Dihydroxy-3-methylbutanoate. (R)-2,3-Dihydroxy-3-methylbutanoate + NADP+ <=> 3-Hydroxy-3-methyl-2-oxobutanoic acid + NADPH + H+ (R04440, EC 1.1.1.86). Catalysed by ketol-acid reductoisomerase: ECENHK_21460.
* Alternative to steps 2-3: (S)-2-Acetolactate => (R)-2,3-Dihydroxy-3-methylbutanoate. (R)-2,3-Dihydroxy-3-methylbutanoate + NADP+ <=> (S)-2-Acetolactate + NADPH + H+ (R04439, EC 1.1.1.86). Catalysed by ketol-acid reductoisomerase: ECENHK_21460.
4. (R)-2,3-Dihydroxy-3-methylbutanoate => 3-Methyl-2-oxobutanoic acid. (R)-2,3-Dihydroxy-3-methylbutanoate <=> 3-Methyl-2-oxobutanoic acid + H2O (R04441, EC 4.2.1.9). Catalysed by dihydroxy-acid dehydratase: ECENHK_21475.
5. 3-Methyl-2-oxobutanoic acid <=> L-Valine. L-Valine + 2-Oxoglutarate <=> 3-Methyl-2-oxobutanoic acid + L-Glutamate (R01214, EC 2.6.1.42). Catalysed by branched-chain amino acid aminotransferase: ECENHK_21480.
6. New starting compound: 2-Oxobutanoate => (S)-2-Aceto-2-hydroxybutanoate. Pyruvate + 2-Oxobutanoate <=> (S)-2-Aceto-2-hydroxybutanoate + CO2 (R08648, EC 2.2.1.6). Catalysed by acetolactate synthase I/II/III large subunit: ECENHK_00395, ECENHK_03790, ECENHK_05925, ECENHK_18415, ECENHK_21490; acetolactate synthase I/III small subunit: ECENHK_00400, ilvH; acetolactate synthase II small subunit: ilvM.
7. (S)-2-Aceto-2-hydroxybutanoate <=> (R)-3-Hydroxy-3-methyl-2-oxopentanoate (R05069, EC 1.1.1.86). Catalysed by ketol-acid reductoisomerase: ECENHK_21460.
8. (R)-3-Hydroxy-3-methyl-2-oxopentanoate => (R)-2,3-Dihydroxy-3-methylpentanoate. (R)-2,3-Dihydroxy-3-methylpentanoate + NADP+ <=> (R)-3-Hydroxy-3-methyl-2-oxopentanoate + NADPH + H+ (R05068, EC 1.1.1.86). Catalysed by ketol-acid reductoisomerase: ECENHK_21460.
9. (R)-2,3-Dihydroxy-3-methylpentanoate => (S)-3-Methyl-2-oxopentanoic acid. (R)-2,3-Dihydroxy-3-methylpentanoate <=> (S)-3-Methyl-2-oxopentanoic acid + H2O (R05070, EC 4.2.1.9). Catalysed by dihydroxy-acid dehydratase: ECENHK_21475.
10. (S)-3-Methyl-2-oxopentanoic acid <=> L-Isoleucine. L-Isoleucine + 2-Oxoglutarate <=> (S)-3-Methyl-2-oxopentanoic acid + L-Glutamate (R02199, EC 2.6.1.42). Catalysed by branched-chain amino acid aminotransferase: ECENHK_21480.

[Reaction sequence 2]
1. Oxaloacetate + Acetyl-CoA => Citrate. Citrate + CoA <=> Acetyl-CoA + H2O + Oxaloacetate (R00351, EC 2.3.3.1). Catalysed by citrate synthase: ECENHK_06590.
2. Citrate => Isocitrate. Citrate <=> cis-Aconitate + H2O (R01325, EC 4.2.1.3). Catalysed by aconitate hydratase 2 / 2-methylisocitrate dehydratase: ECENHK_04005; aconitate hydratase A / 2-methylisocitrate dehydratase: ECENHK_12365. Then: Isocitrate <=> cis-Aconitate + H2O (R01900, EC 4.2.1.3). Catalysed by aconitate hydratase 2 / 2-methylisocitrate dehydratase: ECENHK_04005; aconitate hydratase A / 2-methylisocitrate dehydratase: ECENHK_12365. Alternatively: Citrate <=> Isocitrate (R01324, EC 4.2.1.3). Catalysed by aconitate hydratase 2 / 2-methylisocitrate dehydratase: ECENHK_04005; aconitate hydratase A / 2-methylisocitrate dehydratase: ECENHK_12365.
3. Isocitrate => 2-Oxoglutarate. Isocitrate + NADP+ <=> Oxalosuccinate + NADPH + H+ (R01899, EC 1.1.1.42). Catalysed by isocitrate dehydrogenase: ECENHK_08795. Then: Oxalosuccinate <=> 2-Oxoglutarate + CO2 (R00268, EC 1.1.1.42). Catalysed by isocitrate dehydrogenase: ECENHK_08795. Alternatively: Isocitrate + NADP+ <=> 2-Oxoglutarate + CO2 + NADPH + H+ (R00267, EC 1.1.1.42). Catalysed by isocitrate dehydrogenase: ECENHK_08795.

[Reaction sequence 3]
1. L-Glutamate => N-Acetyl-L-glutamate. Acetyl-CoA + L-Glutamate <=> CoA + N-Acetyl-L-glutamate (R00259, EC 2.3.1.1). Catalysed by amino-acid N-acetyltransferase: ECENHK_17940.
2. N-Acetyl-L-glutamate => N-Acetyl-L-glutamate 5-phosphate. ATP + N-Acetyl-L-glutamate <=> ADP + N-Acetyl-L-glutamate 5-phosphate (R02649, EC 2.7.2.8). Catalysed by acetylglutamate kinase: ECENHK_21550.
3. N-Acetyl-L-glutamate 5-phosphate => N-Acetyl-L-glutamate 5-semialdehyde. N-Acetyl-L-glutamate 5-semialdehyde + Orthophosphate + NADP+ <=> N-Acetyl-L-glutamate 5-phosphate + NADPH + H+ (R03443, EC 1.2.1.38). Catalysed by N-acetyl-gamma-glutamyl-phosphate reductase: argC (ECENHK_21555).
4. N-Acetyl-L-glutamate 5-semialdehyde => N-Acetylornithine. N-Acetylornithine + 2-Oxoglutarate <=> N-Acetyl-L-glutamate 5-semialdehyde + L-Glutamate (R02283, EC 2.6.1.11). Catalysed by acetylornithine/N-succinyldiaminopimelate aminotransferase: argD (ECENHK_20560).
5. N-Acetylornithine => L-Ornithine. N-Acetylornithine + H2O <=> Acetate + L-Ornithine (R00669, EC 3.5.1.16). Catalysed by acetylornithine deacetylase: ECENHK_21560.

[Reaction sequence 4]
1. 3-Methyl-2-oxobutanoic acid + Acetyl-CoA => alpha-Isopropylmalate. alpha-Isopropylmalate + CoA <=> Acetyl-CoA + 3-Methyl-2-oxobutanoic acid + H2O (R01213, EC 2.3.3.13). Catalysed by 2-isopropylmalate synthase: ECENHK_03775, ECENHK_17370.
2. alpha-Isopropylmalate => (2R,3S)-3-Isopropylmalate. alpha-Isopropylmalate <=> 2-Isopropylmaleate + H2O (R03968, EC 4.2.1.33). Catalysed by 3-isopropylmalate/(R)-2-methylmalate dehydratase large subunit: ECENHK_03765; 3-isopropylmalate/(R)-2-methylmalate dehydratase small subunit: leuD (ECENHK_03760). Then: (2R,3S)-3-Isopropylmalate <=> 2-Isopropylmaleate + H2O (R04001, EC 4.2.1.33). Catalysed by 3-isopropylmalate/(R)-2-methylmalate dehydratase large subunit: ECENHK_03765; 3-isopropylmalate/(R)-2-methylmalate dehydratase small subunit: leuD.
3. (2R,3S)-3-Isopropylmalate => 4-Methyl-2-oxopentanoate. (2R,3S)-3-Isopropylmalate + NAD+ <=> (2S)-2-Isopropyl-3-oxosuccinate + NADH + H+ (R04426, EC 1.1.1.85). Catalysed by 3-isopropylmalate dehydrogenase: ECENHK_03770. Then: 4-Methyl-2-oxopentanoate + CO2 <=> (2S)-2-Isopropyl-3-oxosuccinate (R01652). Non-enzymatic.

[Reaction sequence 5]
1. Pyruvate + Thiamin diphosphate => 2-(alpha-Hydroxyethyl)thiamine diphosphate. Pyruvate + Thiamin diphosphate <=> 2-(alpha-Hydroxyethyl)thiamine diphosphate + CO2 (R00014, EC 1.2.4.1, 2.2.1.6). Catalysed by pyruvate dehydrogenase E1 component: aceE (ECENHK_03970); acetolactate synthase I/II/III large subunit: ECENHK_00395, ECENHK_03790, ECENHK_05925, ECENHK_18415, ECENHK_21490; acetolactate synthase I/III small subunit: ECENHK_00400, ilvH; acetolactate synthase II small subunit: ilvM.
2. 2-(alpha-Hydroxyethyl)thiamine diphosphate + Enzyme N6-(lipoyl)lysine <=> [Dihydrolipoyllysine-residue acetyltransferase] S-acetyldihydrolipoyllysine + Thiamin diphosphate (R03270, EC 1.2.4.1). Catalysed by pyruvate dehydrogenase E1 component: aceE.
3. [Dihydrolipoyllysine-residue acetyltransferase] S-acetyldihydrolipoyllysine => Acetyl-CoA + Enzyme N6-(dihydrolipoyl)lysine. Acetyl-CoA + Enzyme N6-(dihydrolipoyl)lysine <=> CoA + [Dihydrolipoyllysine-residue acetyltransferase] S-acetyldihydrolipoyllysine (R02569, EC 2.3.1.12). Catalysed by pyruvate dehydrogenase E2 component (dihydrolipoyllysine-residue acetyltransferase): aceF (ECENHK_03975).
* Alternative to steps 1-3: Pyruvate => Acetyl-CoA. Pyruvate + CoA + NAD+ <=> Acetyl-CoA + CO2 + NADH + H+ (R00209, EC 1.2.1.104). Catalysed by pyruvate dehydrogenase E1 component: aceE; dihydrolipoyl dehydrogenase: ECENHK_03980; pyruvate dehydrogenase E2 component (dihydrolipoyllysine-residue acetyltransferase): aceF. Alternatively: 2 Reduced ferredoxin + Acetyl-CoA + CO2 + 2 H+ <=> 2 Oxidized ferredoxin + Pyruvate + CoA (R01196, EC 1.2.7.1). Catalysed by pyruvate-ferredoxin/flavodoxin oxidoreductase: ECENHK_11755. Alternatively: Pyruvate + CoA + Oxidized flavodoxin <=> Acetyl-CoA + CO2 + Reduced flavodoxin (R10866, EC 1.2.8.1). Catalysed by pyruvate-ferredoxin/flavodoxin oxidoreductase: ECENHK_11755.
4. Enzyme N6-(dihydrolipoyl)lysine => Enzyme N6-(lipoyl)lysine. Enzyme N6-(dihydrolipoyl)lysine + NAD+ <=> Enzyme N6-(lipoyl)lysine + NADH + H+ (R07618, EC 1.8.1.4). Catalysed by dihydrolipoyl dehydrogenase: ECENHK_03980.

[Reaction sequence 6 (genes listed for only part of it)]
1. L-Aspartate => 4-Phospho-L-aspartate. ATP + L-Aspartate <=> ADP + 4-Phospho-L-aspartate (R00480, EC 2.7.2.4). Catalysed by aspartate kinase: ECENHK_01325.
2. 4-Phospho-L-aspartate => L-Aspartate 4-semialdehyde. L-Aspartate 4-semialdehyde + Orthophosphate + NADP+ <=> 4-Phospho-L-aspartate + NADPH + H+ (R02291, EC 1.2.1.11). Catalysed by aspartate-semialdehyde dehydrogenase: ECENHK_10145, ECENHK_20825.
3. L-Aspartate 4-semialdehyde => L-2,4-Diaminobutanoate. L-Glutamate + L-Aspartate 4-semialdehyde <=> 2-Oxoglutarate + L-2,4-Diaminobutanoate (R06977, EC 2.6.1.76). Catalysed by diaminobutyrate-2-oxoglutarate transaminase: ECENHK_14860.
4. L-2,4-Diaminobutanoate => N(gamma)-Acetyldiaminobutyrate. Reaction R06978.
5. N(gamma)-Acetyldiaminobutyrate => Ectoine. Reaction R06979.

[Reaction sequence 7 (genes listed for only part of it)]
1. Pyruvate => (R)-2-Methylmalate. Reaction R07399.
2. (R)-2-Methylmalate => 2-Methylmaleate. (R)-2-Methylmalate <=> 2-Methylmaleate + H2O (R03896, EC 4.2.1.35). Catalysed by 3-isopropylmalate/(R)-2-methylmalate dehydratase large subunit: ECENHK_03765; 3-isopropylmalate/(R)-2-methylmalate dehydratase small subunit: leuD.
3. 2-Methylmaleate => D-erythro-3-Methylmalate. 2-Methylmaleate + H2O <=> D-erythro-3-Methylmalate (R03898, EC 4.2.1.35). Catalysed by 3-isopropylmalate/(R)-2-methylmalate dehydratase large subunit: ECENHK_03765; 3-isopropylmalate/(R)-2-methylmalate dehydratase small subunit: leuD.
4. D-erythro-3-Methylmalate => 2-Oxobutanoate. 2-Oxobutanoate + CO2 + NADH + H+ <=> D-erythro-3-Methylmalate + NAD+ (R00994, EC 1.1.1.85). Catalysed by 3-isopropylmalate dehydrogenase: ECENHK_03770.

[Further reactions]
* 2-Oxoglutarate <=> L-Glutamate. L-Alanine + 2-Oxoglutarate <=> Pyruvate + L-Glutamate (R00258, EC 2.6.1.2). Catalysed by alanine-synthesizing transaminase: ECENHK_15490.
* Links 2-Oxoglutarate + L-Phenylalanine and L-Glutamate + Phenylpyruvate. L-Phenylalanine + 2-Oxoglutarate <=> Phenylpyruvate + L-Glutamate (R00694, EC 2.6.1.1). Catalysed by aspartate aminotransferase: ECENHK_07730.
* Links 2-Oxoglutarate + L-Tyrosine and L-Glutamate + 3-(4-Hydroxyphenyl)pyruvate. L-Tyrosine + 2-Oxoglutarate <=> 3-(4-Hydroxyphenyl)pyruvate + L-Glutamate (R00734, EC 2.6.1.1). Catalysed by aspartate aminotransferase: ECENHK_07730.
* 2-Oxoglutarate => Succinyl-CoA. 2-Oxoglutarate + CoA + NAD+ <=> Succinyl-CoA + CO2 + NADH + H+ (R08549, EC 1.2.1.105). Catalysed by 2-oxoglutarate dehydrogenase E1 component: sucA (ECENHK_06615); dihydrolipoyl dehydrogenase: ECENHK_03980; 2-oxoglutarate dehydrogenase E2 component (dihydrolipoamide succinyltransferase): ECENHK_06620.
* 2-Oxoadipate => Glutaryl-CoA. 2-Oxoadipate + CoA + NAD+ <=> Glutaryl-CoA + CO2 + NADH + H+ (R01933, EC 1.2.1.-). Catalysed by dihydrolipoyl dehydrogenase: ECENHK_03980; 2-oxoglutarate dehydrogenase E2 component (dihydrolipoamide succinyltransferase): ECENHK_06620.
* 2-Oxoadipate <=> L-2-Aminoadipate. L-2-Aminoadipate + 2-Oxoglutarate <=> 2-Oxoadipate + L-Glutamate (R01939, EC 2.6.1.39). Catalysed by 2-aminoadipate transaminase: ECENHK_17220.
* (S)-2-Acetolactate => (R)-Acetoin. (S)-2-Acetolactate <=> (R)-Acetoin + CO2 (R02948, EC 4.1.1.5). Catalysed by acetolactate decarboxylase: ECENHK_05920.
* 3-Methyl-2-oxobutanoic acid => 2-Methylpropanoyl-CoA. 3-Methyl-2-oxobutanoic acid + CoA + NAD+ <=> 2-Methylpropanoyl-CoA + CO2 + NADH + H+ (R01210, EC 1.2.1.25). Catalysed by dihydrolipoyl dehydrogenase: ECENHK_03980.
* 2-Oxobutanoate <=> (S)-2-Aminobutanoate. (S)-2-Aminobutanoate + 2-Oxoglutarate <=> 2-Oxobutanoate + L-Glutamate (R10991, EC 2.6.1.42). Catalysed by branched-chain amino acid aminotransferase: ECENHK_21480.
* (S)-3-Methyl-2-oxopentanoic acid => (S)-2-Methylbutanoyl-CoA. (S)-3-Methyl-2-oxopentanoic acid + CoA + NAD+ <=> (S)-2-Methylbutanoyl-CoA + CO2 + NADH + H+ (R03171, EC 1.2.1.25). Catalysed by dihydrolipoyl dehydrogenase: ECENHK_03980.
* Oxaloacetate <=> L-Aspartate. L-Aspartate + 2-Oxoglutarate <=> Oxaloacetate + L-Glutamate (R00355, EC 2.6.1.1). Catalysed by aspartate aminotransferase: ECENHK_07730.
* alpha-Isopropylmalate => (2R,3S)-3-Isopropylmalate. (2R,3S)-3-Isopropylmalate <=> alpha-Isopropylmalate (R10170, EC 4.2.1.33). Catalysed by 3-isopropylmalate/(R)-2-methylmalate dehydratase large subunit: ECENHK_03765; 3-isopropylmalate/(R)-2-methylmalate dehydratase small subunit: leuD.
* (2R,3S)-3-Isopropylmalate => 4-Methyl-2-oxopentanoate. (2R,3S)-3-Isopropylmalate + NAD+ <=> 4-Methyl-2-oxopentanoate + CO2 + NADH + H+ (R10052, EC 1.1.1.85). Catalysed by 3-isopropylmalate dehydrogenase: ECENHK_03770.
* 4-Methyl-2-oxopentanoate <=> L-Leucine. L-Leucine + 2-Oxoglutarate <=> 4-Methyl-2-oxopentanoate + L-Glutamate (R01090, EC 2.6.1.42). Catalysed by branched-chain amino acid aminotransferase: ECENHK_21480.
* 4-Methyl-2-oxopentanoate => 3-Methylbutanoyl-CoA. 4-Methyl-2-oxopentanoate + CoA + NAD+ <=> 3-Methylbutanoyl-CoA + CO2 + NADH + H+ (R01651, EC 1.2.1.25). Catalysed by dihydrolipoyl dehydrogenase: ECENHK_03980.
* L-Alanine <=> Pyruvate. L-Alanine + Glyoxylate <=> Pyruvate + Glycine (R00369, EC 2.6.1.-). Catalysed by 2-aminoadipate transaminase: ECENHK_17220.
* 2-(2'-Methylthio)ethylmalic acid <=> 3-(2'-Methylthio)ethylmalic acid (R08620, EC 4.2.1.170). Catalysed by 3-isopropylmalate/(R)-2-methylmalate dehydratase large subunit: ECENHK_03765.
* Links 2-Oxo-5-methylthiopentanoic acid and Homomethionine. 2-Oxo-5-methylthiopentanoic acid + L-Amino acid <=> Homomethionine + 2-Oxo acid (R08622, EC 2.6.1.-). Catalysed by branched-chain amino acid aminotransferase: ECENHK_21480.
* 2-(3'-Methylthio)propylmalic acid <=> 3-(3'-Methylthio)propylmalic acid (R08624, EC 4.2.1.170). Catalysed by 3-isopropylmalate/(R)-2-methylmalate dehydratase large subunit: ECENHK_03765.
* Links 2-Oxo-6-methylthiohexanoic acid and Dihomomethionine. 2-Oxo-6-methylthiohexanoic acid + L-Amino acid <=> Dihomomethionine + 2-Oxo acid (R08626, EC 2.6.1.-). Catalysed by branched-chain amino acid aminotransferase: ECENHK_21480.
* 2-(4'-Methylthio)butylmalic acid <=> 3-(4'-Methylthio)butylmalic acid (R08628, EC 4.2.1.170). Catalysed by 3-isopropylmalate/(R)-2-methylmalate dehydratase large subunit: ECENHK_03765.
* 2-(5'-Methylthio)pentylmalic acid <=> 3-(5'-Methylthio)pentylmalic acid (R08634, EC 4.2.1.170). Catalysed by 3-isopropylmalate/(R)-2-methylmalate dehydratase large subunit: ECENHK_03765.
* 2-(6'-Methylthio)hexylmalic acid <=> 3-(6'-Methylthio)hexylmalic acid (R08641, EC 4.2.1.170). Catalysed by 3-isopropylmalate/(R)-2-methylmalate dehydratase large subunit: ECENHK_03765.
* 2-(7'-Methylthio)heptylmalic acid <=> 3-(7'-Methylthio)heptylmalic acid (R08645, EC 4.2.1.170). Catalysed by 3-isopropylmalate/(R)-2-methylmalate dehydratase large subunit: ECENHK_03765.

The pathway described above: 2-Oxocarboxylic acid metabolism - Enterobacter kobei ENHKU01
KEGG pathway eno01210
Class: Pathway map

[Modules complete in this genome]
* Valine/isoleucine biosynthesis, pyruvate => valine / 2-oxobutanoate => isoleucine (M00019)
* Ornithine biosynthesis, glutamate => ornithine (M00028)
* Citrate cycle, first carbon oxidation, oxaloacetate => 2-oxoglutarate (M00010)
* Citrate cycle, second carbon oxidation, 2-oxoglutarate => oxaloacetate (M00011)
* Leucine biosynthesis, 2-oxoisovalerate => 2-oxoisocaproate (M00432)
* Pyruvate oxidation, pyruvate => acetyl-CoA (M00307)
